AGORA2 Proteus mirabilis WGLW4: Galactose metabolism
Organism: Proteus mirabilis WGLW4
6 reactions and 12 genes.
Reactions are grouped by the subsystem they have in other AGORA2 strains.

- 2-Dehydro-3-deoxy-D-galactonate 6-phosphate <=> Glyceraldehyde 3-phosphate + Pyruvate in the cytoplasm. 2-dehydro-3-deoxy-6-phosphogalactonate aldolase (EC 4.1.2.21), encoded by HMPREF1310_RS03820.
- D-Tagatose 1,6-biphosphate <=> Dihydroxyacetone phosphate + Glyceraldehyde 3-phosphate in the cytoplasm. Tagatose-bisphosphate aldolase (EC 4.1.2.40), encoded by HMPREF1310_RS04910.
- ATP + D-Galactose => ADP + D-galactopyranose 1-phosphate + H+ in the cytoplasm. Galactokinase (EC 2.7.1.6), encoded by HMPREF1310_RS05665 or WP_004250399.1.
- D-galactopyranose 1-phosphate + H+ + UTP <=> Diphosphate + UDP-D-galactose(2-) in the cytoplasm. Galactose-1-Phosphate Uridylyltransferase (EC 2.7.7.10, 2.7.7.64), encoded by HMPREF1310_RS05660 or WP_004243985.1.
- UDPglucose <=> UDP-D-galactose(2-) in the cytoplasm. UDPglucose 4-Epimerase (EC 5.1.3.2), encoded by HMPREF1310_RS05655 or WP_004248507.1.
- D-Glucose 1-phosphate + H+ + UTP <=> Diphosphate + UDPglucose in the cytoplasm. UTP-Glucose-1-Phosphate Uridylyltransferase (EC 2.7.7.9), encoded by WP_004250921.1 or WP_004249967.1 or HMPREF1310_RS08575 or HMPREF1310_RS00975.